Histidine metabolism in Owenweeksia hongkongensis (strain DSM 17368 / JCM 12287 / NRRL B-23963)
Subsystem of Path2Models BMID000000140844, a genome-scale metabolic model of Owenweeksia hongkongensis (strain DSM 17368 / JCM 12287 / NRRL B-23963). It holds 19 reactions and 35 genes.
The model assigns no subsystems; reactions are grouped by the KEGG pathway of their KEGG reaction, so a group may be only a fragment of its pathway. Arrows are two-way because the pipeline did not curate directions.

- H(+) + H2O + 4-Imidazolone-5-propanoate ⇌ H(+) + N-formimidoyl-L-glutamate(1-) in the intracellular. 4-imidazolone-5-propanoate amidohydrolase (EC 3.5.2.7), encoded by Oweho_0872 or MetaCyc_GHWV_872_MONOMER. KEGG R02288.
- H2O + N-formimidoyl-L-glutamate(1-) ⇌ formamide + L-glutamate in the intracellular. N-Formimino-L-glutamate formiminohydrolase (EC 3.5.3.8), encoded by Oweho_0873 or Oweho_0878 or MetaCyc_GHWV_873_MONOMER. KEGG R02285.
- L-glutamate + 5-formimidoyltetrahydrofolate(2-) ⇌ N-formimidoyl-L-glutamate(1-) + (6S)-5,6,7,8-tetrahydrofolate in the intracellular. 5-Formiminotetrahydrofolate:L-glutamate N-formiminotransferase (EC 2.1.2.5, 4.3.1.4), encoded by Oweho_0878 or Oweho_0873 or MetaCyc_GHWV_878_MONOMER. KEGG R02287.
- 3-(imidazol-4-yl)-2-oxopropyl phosphate(2-) + L-glutamate ⇌ L-histidinol phosphate(1-) + 2-oxoglutarate in the intracellular. 5-Amino-2-oxopentanoate:2-oxoglutarate aminotransferase (EC 2.6.1.9), encoded by Oweho_3494 or MetaCyc_GHWV_3493_MONOMER. KEGG R03243.
- H(+) + H2O + 4-oxoglutaramate ⇌ H(+) + NH4(+) + 2-oxoglutarate in the intracellular. R00270, no gene assigned. KEGG R00270.
- NH4(+) + trans-urocanate ⇌ L-histidine zwitterion in the intracellular. L-histidine ammonia-lyase (urocanate-forming) (EC 4.3.1.3), encoded by Oweho_0847 or Oweho_1212 or MetaCyc_GHWV_847_MONOMER or MetaCyc_GHWV_1212_MONOMER. KEGG R01168.
- H(+) + L-histidine zwitterion ⇌ CO(2) + histaminium in the intracellular. L-histidine carboxy-lyase (histamine-forming) (EC 4.1.1.22, 4.1.1.28), encoded by Oweho_0967. KEGG R01167.
- H2O + L-histidinal + NAD(+) ⇌ 2 H(+) + NADH(2-) + L-histidine zwitterion in the intracellular. L-histidinal:NAD+ oxidoreductase (EC 1.1.1.23), encoded by Oweho_3495 or MetaCyc_GHWV_3494_MONOMER. KEGG R01163.
- H(+) + NADH(2-) + L-histidinal ⇌ L-histidinol(1+) + NAD(+) in the intracellular. L-Histidinol:NAD+ oxidoreductase (EC 1.1.1.23), encoded by Oweho_3495 or MetaCyc_GHWV_3494_MONOMER. KEGG R03012.
- L-histidinol(1+) + phosphate ⇌ L-histidinol phosphate(1-) + H2O in the intracellular. L-Histidinol-phosphate phosphohydrolase (EC 3.1.3.15), encoded by Oweho_3493 or MetaCyc_GHWV_134_MONOMER or MetaCyc_GHWV_3492_MONOMER. KEGG R03013.
- 2 H(+) + NADH(2-) + imidazole-4-acetate ⇌ imidazole-4-acetaldehyde + H2O + NAD(+) in the intracellular. Imidazole acetaldehyde:NAD+ oxidoreductase (EC 1.2.1.3), encoded by MetaCyc_GHWV_1244_MONOMER or MetaCyc_GHWV_1613_MONOMER or MetaCyc_GHWV_2056_MONOMER or MetaCyc_GHWV_2330_MONOMER or MetaCyc_GHWV_2531_MONOMER or MetaCyc_GHWV_2602_MONOMER. KEGG R04065.
- H(+) + D-erythro-1-(imidazol-4-yl)glycerol 3-phosphate(2-) + 5-amino-1-(5-phospho-D-ribosyl)imidazole-4-carboxamide(2-) + L-glutamate ⇌ 5-[(5-phospho-1-deoxy-D-ribulos-1-ylimino)methylamino]-1-(5-phospho-D-ribosyl)imidazole-4-carboxamide + L-glutamine zwitterion in the intracellular. R04558 (EC 2.4.2.-, 4.1.3.-), encoded by Oweho_3490 or Oweho_3492 or MetaCyc_GHWV_3489_MONOMER. KEGG R04558.
- 1-(5-phospho-D-ribosyl)-5-[(5-phospho-D-ribosylamino)methylideneamino]imidazole-4-carboxamide(4-) ⇌ 5-[(5-phospho-1-deoxy-D-ribulos-1-ylimino)methylamino]-1-(5-phospho-D-ribosyl)imidazole-4-carboxamide in the intracellular. N-(5'-Phospho-D-ribosylformimino)-5-amino-1- (5''-phospho-D-ribosyl)-4-imidazolecarboxamide ketol-isomerase (EC 5.3.1.16), encoded by Oweho_3491 or MetaCyc_GHWV_3490_MONOMER. KEGG R04640.
- H(+) + 4-Imidazolone-5-propanoate ⇌ H(+) + H2O + trans-urocanate in the intracellular. 4,5-Dihydro-4-oxo-5-imidazolepropanoate hydro-lyase (EC 4.2.1.49), encoded by Oweho_1890 or MetaCyc_GHWV_1889_MONOMER. KEGG R02914.
- ATP + 5-phosphoribosyl diphosphate ⇌ diphosphate(3-) + 1-(5-phospho-D-ribosyl)-ATP in the intracellular. 1-(5-phospho-D-ribosyl)-ATP:diphosphate phospho-alpha-D-ribosyl-transferase (EC 2.4.2.17), encoded by Oweho_3496 or MetaCyc_GHWV_3495_MONOMER. KEGG R01071.
- H(+) + diphosphate(3-) + 1-(5-phosphoribosyl)-5'-AMP ⇌ 1-(5-phospho-D-ribosyl)-ATP + H2O in the intracellular. Phosphoribosyl-ATP pyrophosphohydrolase (EC 3.6.1.31), encoded by Oweho_3489 or MetaCyc_GHWV_3488_MONOMER. KEGG R04035.
- 3-(imidazol-4-yl)-2-oxopropyl phosphate(2-) + H2O ⇌ D-erythro-1-(imidazol-4-yl)glycerol 3-phosphate(2-) in the intracellular. D-erythro-1-(Imidazol-4-yl)glycerol 3-phosphate hydro-lyase (EC 4.2.1.19), encoded by Oweho_3493 or MetaCyc_GHWV_3492_MONOMER. KEGG R03457.
- 1-(5-phospho-D-ribosyl)-5-[(5-phospho-D-ribosylamino)methylideneamino]imidazole-4-carboxamide(4-) ⇌ 1-(5-phosphoribosyl)-5'-AMP + H2O in the intracellular. 1-(5-phospho-D-ribosyl)-AMP 1,6-hydrolase (EC 3.5.4.19), encoded by Oweho_3489 or MetaCyc_GHWV_3488_MONOMER. KEGG R04037.
- H(+) + H2O + 4-Imidazolone-5-propanoate ⇌ H(+) + formyl-isoglutamine in the intracellular. R04282, no gene assigned. KEGG R04282.